# Cardiolipin Biosynthesis CL(a-13:0/a-17:0/i-15:0/i-13:0)[rac] (SMP0366353)

Organism: Homo sapiens
Category: Metabolite Pathway / Metabolic

## Description
Cardiolipin (CL) is an important component of the inner mitochondrial membrane where it constitutes about 20% of the total lipid composition. It is essential for the optimal function of numerous enzymes that are involved in mitochondrial energy metabolism (Wikipedia). Cardiolipin biosynthesis occurs mainly in the mitochondria, but there also exists an alternative synthesis route for CDP-diacylglycerol that takes place in the endoplasmic reticulum. This second route may supplement this pathway. All membrane-localized enzymes are coloured dark green in the image. First, dihydroxyacetone phosphate (or glycerone phosphate) from glycolysis is used by the cytosolic enzyme glycerol-3-phosphate dehydrogenase [NAD(+)] to synthesize sn-glycerol 3-phosphate. Second, the mitochondrial outer membrane enzyme glycerol-3-phosphate acyltransferase esterifies an acyl-group to the sn-1 position of sn-glycerol 3-phosphate to form 1-acyl-sn-glycerol 3-phosphate (lysophosphatidic acid or LPA). Third, the enzyme 1-acyl-sn-glycerol-3-phosphate acyltransferase converts LPA into phosphatidic acid (PA or 1,2-diacyl-sn-glycerol 3-phosphate) by esterifying an acyl-group to the sn-2 position of the glycerol backbone. PA is then transferred to the inner mitochondrial membrane to continue cardiolipin synthesis. Fourth, magnesium-dependent phosphatidate cytidylyltransferase catalyzes the conversion of PA into CDP-diacylglycerol. Fifth, CDP-diacylglycerol--glycerol-3-phosphate 3-phosphatidyltransferase synthesizes phosphatidylglycerophosphate (PGP). Sixth, phosphatidylglycerophosphatase and protein-tyrosine phosphatase dephosphorylates PGP to form phosphatidylglycerol (PG). Last, cardiolipin synthase catalyzes the synthesis of cardiolipin by transferring a phosphatidyl group from a second CDP-diacylglycerol to PG. It requires a divalent metal cation cofactor.

## Proteins
Glycerol-3-phosphate dehydrogenase [NAD(+)], cytoplasmic (GPD1, P21695); 1-Acyl-sn-glycerol-3-phosphate acyltransferase epsilon (AGPAT5, Q9NUQ2); Phosphatidate cytidylyltransferase 2 (CDS2, O95674); CDP-diacylglycerol--glycerol-3-phosphate 3-phosphatidyltransferase, mitochondrial (PGS1, Q32NB8); Phosphatidylglycerophosphatase and protein-tyrosine phosphatase 1 (PTPMT1, Q8WUK0); Cardiolipin synthase (CRLS1, Q9UJA2); Glycerol-3-phosphate acyltransferase

## Genes in the diagram
GPAM

## Metabolites
Anteisoheptadecanoyl-CoA; Anteisotridecanoyl-CoA; CDP-DG(a-13:0/a-17:0); CDP-DG(i-15:0/i-13:0); Coenzyme A; Cytidine monophosphate; Cytidine triphosphate; Dihydroxyacetone phosphate; Glycerol 3-phosphate; Hydrogen Ion; LysoPA(a-13:0/0:0); NAD; NADH; PA(a-13:0/a-17:0); PG(16:0/16:0); PGP(a-13:0/a-17:0); Phosphate; Pyrophosphate; Water

## Reactions among these elements
1. Dihydroxyacetone phosphate + NADH => Glycerol 3-phosphate + NAD; catalysed by Glycerol-3-phosphate dehydrogenase [NAD(+)], cytoplasmic (GPD1)
2. Anteisotridecanoyl-CoA + Glycerol 3-phosphate => Coenzyme A + LysoPA(a-13:0/0:0); catalysed by Glycerol-3-phosphate acyltransferase (GPAM)
3. LysoPA(a-13:0/0:0) + Anteisoheptadecanoyl-CoA => PA(a-13:0/a-17:0) + Coenzyme A; catalysed by 1-Acyl-sn-glycerol-3-phosphate acyltransferase epsilon (AGPAT5)
4. Cytidine triphosphate + PA(a-13:0/a-17:0) => Pyrophosphate + CDP-DG(a-13:0/a-17:0); catalysed by Phosphatidate cytidylyltransferase 2 (CDS2)
5. CDP-DG(a-13:0/a-17:0) + Glycerol 3-phosphate => PGP(a-13:0/a-17:0) + Cytidine monophosphate; catalysed by CDP-diacylglycerol--glycerol-3-phosphate 3-phosphatidyltransferase, mitochondrial (PGS1)

## References
PMID 16678169, PMID 21173190, PMID 22409430, PMID 18238778, PMID 16460752, PMID 24549054, PMID 7772607, PMID 14702039, PMID 17974005